Reactions with no subsystem in an organism or community that the file does not name
Subsystem of CP069317 (sDiegoMart/coralme), a genome-scale metabolic model of an organism or community that the file does not name. It holds 106 reactions and 93 genes.

1. ADK1irr, EC 2.7.4.3
   ATP + AMP => 2 ADP  (cytosol)
   Genes: G_PA14_16700 [JQN61_15745]

2. G6PDH2rirr, EC 1.1.1.49, 1.1.1.363
   NADP+ + D-Glucose 6-phosphate => H+ + NADPH + 6-phospho-D-glucono-1,5-lactone  (cytosol)
   Genes: G_PA14_23070 [JQN61_11295] or G_PA14_71800 [JQN61_21080]

3. Glutaredoxin reductase, EC 1.8.4.2
   2 Reduced glutathione + Glutaredoxin (oxidized) => Oxidized glutathione + Glutaredoxin (reduced)  (cytosol)
   Genes: G_PA14_67740 [JQN61_19520]

4. LLEUDrirr, EC 1.4.1.9
   H2O + NAD+ + L-Leucine => Ammonium + H+ + NADH + 4-Methyl-2-oxopentanoate  (cytosol)
   Genes: G_PA14_19870 [JQN61_17100]

5. TDSK_PA, EC 2.7.1.130
   ATP + Lipid A Disaccharide <=> ADP + H+ + Pseudomonas aeruginosa Lipid A precursor  (cytosol)
   Genes: G_PA14_25510 [JQN61_14115]

6. Pseudomonas lipid A reaction 2, EC 2.3.1.241
   2 Dodecanoyl-ACP (n-C12:0ACP) + Pseudomonas aeruginosa Lipid A precursor <=> 2 Acyl carrier protein + 2,3,2'3'-Tetrakis(beta-hydroxymyristoyl)-D-glucosaminyl-1,6-beta-D-glucosamine 1,4'-bisphosphate  (cytosol)
   Genes: G_PA14_00120 [JQN61_00090] or G_PA14_22050 [JQN61_14895]

7. 3-deoxy-D-manno-octulosonic acid transferase, EC 2.4.99.13, 2.4.99.14, 2.4.99.15, 2.4.99.12
   2,3,2'3'-Tetrakis(beta-hydroxymyristoyl)-D-glucosaminyl-1,6-beta-D-glucosamine 1,4'-bisphosphate + CMP-3-deoxy-D-manno-octulosonate <=> H+ + CMP + Pseudomonas aeruginosa KDO-lipidA  (cytosol)
   Genes: G_PA14_65960 [JQN61_18895]

8. 3-deoxy-D-manno-octulosonic acid transferase, EC 2.4.99.13, 2.4.99.14, 2.4.99.15, 2.4.99.12
   CMP-3-deoxy-D-manno-octulosonate + Pseudomonas aeruginosa KDO-lipidA <=> H+ + CMP + Pseudomonas aeruginosa KDO2-lipidA  (cytosol)
   Genes: G_PA14_65960 [JQN61_18895]

9. rPY00222
   2 H+ + ADP-L-glycero-D-manno-heptose + Pseudomonas aeruginosa KDO2-lipidA => ADP + PA core1 - lipidA  (cytosol)
   Genes: G_PA14_66240 [JQN61_01835]

10. rPY00221
   2 H+ + ADP-L-glycero-D-manno-heptose + PA core1 - lipidA => ADP + PA core2 - lipidA  (cytosol)
   Genes: G_PA14_66250 [JQN61_01830]

11. alpha 1,3-glucosyltransferase, EC 2.4.1.-
   UDPgalactose + PA core2 - lipidA => UDP + PA core3 - lipidA  (cytosol)
   Genes: G_PA14_66230 [JQN61_01840]

12. alpha 1,3-glucosyltransferase, EC 2.4.1.-
   3 UDPglucose + PA core3 - lipidA => 3 UDP + PA core4 - lipidA  (cytosol)
   Genes: G_PA14_66230 [JQN61_01840]

13. L-rhamnotransferase
   2 DTDP-L-rhamnose + PA core4 - lipidA => 2 DTDP + PA core5 - lipidA  (cytosol)

14. b-D-glucosyltransferase, EC 2.4.1.-
   UDPglucose + PA core5 - lipidA => UDP + PA core6 - lipidA  (cytosol)
   Genes: G_PA14_66230 [JQN61_01840]

15. Pseudomonas aeruginosa LPS lumped 2,4,and 6 heptokinases, EC 2.7.1.-
   3 ATP + PA core6 - lipidA => 3 ADP + 3 H+ + PA core7 - lipidA  (cytosol)
   Genes: G_PA14_66220 [JQN61_01845] and G_PA14_66210 [JQN61_01850]

16. Pseudomonas aeruginosa LPS lumped L-ala and CONH2 addition reaction
   L-Alanine + Carbamoyl phosphate + PA core7 - lipidA => Phosphate + H2O + Pseudomonas aeruginosa LPS core + KDO2-lipidA  (cytosol)

17. Pseudomonas aeruginosa LPS A-band synthesis
   rha4glcnacppund + Pseudomonas aeruginosa LPS core + KDO2-lipidA => Undecaprenyl diphosphate + Pseudomonas aeruginosa A-band lipopolysaccharide  (cytosol)

18. Peptidoglycan subunit synthesis, EC 2.4.1.129
   Undecaprenyl-diphospho-N-acetylmuramoyl-(N-acetylglucosamine)-L-ala-D-glu-meso-2,6-diaminopimeloyl-D-ala-D-ala <=> Undecaprenyl diphosphate + peptido_pa  (cytosol)
   Genes: G_PA14_12060 [JQN61_18265] or G_PA14_57425 [JQN61_16640] or G_PA14_62200 [JQN61_17480]

19. Changed stoichiometry from original (RNA, Glycogen, Formula Wts), scaled
   70.4959 ATP + 0.188682 L-Glutamate + 66.0235 H2O + 0.000197197 CoA + 0.0440332 Phosphatidylethanolamine (dihexadecanoyl, n-C16:0) + 0.0186792 Phosphatidylethanolamine (dihexadec-9enoyl, n-C16:1) + 0.00190522 Phosphatidylethanolamine (dioctadecanoyl, n-C18:0) + 0.0627923 Phosphatidylethanolamine (dioctadec-11-enoyl, n-C18:1) + 0.011562 Phosphatidylglycerol (dihexadecanoyl, n-C16:0) + 0.00349713 Phosphatidylglycerol (dihexadec-9-enoyl, n-C16:1) + 0.000388243 Phosphatidylglycerol (dioctadecanoyl, n-C18:0) + 0.0106414 Phosphatidylglycerol (dioctadec-11-enoyl, n-C18:1) + 0.161058 GTP + 0.54511 L-Leucine + 0.23376 L-Aspartate + 0.511459 L-Alanine + 0.266984 L-Glutamine + 0.0442179 L-Cysteine + 0.243866 L-Serine + 0.185158 L-Threonine + 0.095543 L-Histidine + 0.000262925 Thiamine diphosphate + 0.161116 CTP + 0.0127329 DATP + 0.0250501 DGTP + 0.0760532 Putrescine + 0.367824 Glycine + 0.0904991 L-Methionine + 0.116304 L-Asparagine + 0.334718 L-Arginine + 0.22318 L-Proline + 0.12681 L-Lysine + 0.155476 L-Phenylalanine + 0.183382 L-Isoleucine + 0.0818728 UTP + 0.0250501 DCTP + 0.000262925 5,10-Methylenetetrahydrofolate + 0.0127329 DTTP + 0.0656049 L-Tryptophan + 0.300757 L-Valine + 0.111113 L-Tyrosine + 0.181524 Glycogen + 0.000262925 Ubiquinol-9 + 0.0629017 peptido_pa + 0.00125238 pe170cyc + 0.00278455 pe190cyc + 0.000729427 pg170cyc + 0.00145885 pg190cyc + 0.000494264 clpn170cyc + 0.000900876 clpn190cyc + 0.000262925 [2Fe-2S] iron-sulfur cluster + 0.0218083 Pseudomonas aeruginosa LPS core + KDO2-lipidA + 0.00723622 Cardiolipin (tetrahexadecanoyl, n-C16:0) + 0.00383481 Cardiolipin (tetrahexadec-9-enoyl, n-C16:1) + 0.000348176 Cardiolipin (tetraoctadecanoyl, n-C18:0) + 0.0109469 Cardiolipin (tetraoctadec-11-enoyl, n-C18:1) => 70.4139 ADP + 70.4139 Phosphate + 70.4139 H+ + 0.561556 Diphosphate  (cytosol)

20. Changed stoichiometry from original (RNA, Glycogen, Formula Wts), scaled
   70.4959 ATP + 0.188682 L-Glutamate + 66.0235 H2O + 0.000197197 CoA + 0.044065 Phosphatidylethanolamine (dihexadecanoyl, n-C16:0) + 0.0186926 Phosphatidylethanolamine (dihexadec-9enoyl, n-C16:1) + 0.0019066 Phosphatidylethanolamine (dioctadecanoyl, n-C18:0) + 0.0628377 Phosphatidylethanolamine (dioctadec-11-enoyl, n-C18:1) + 0.0115703 Phosphatidylglycerol (dihexadecanoyl, n-C16:0) + 0.00349966 Phosphatidylglycerol (dihexadec-9-enoyl, n-C16:1) + 0.000388524 Phosphatidylglycerol (dioctadecanoyl, n-C18:0) + 0.0106491 Phosphatidylglycerol (dioctadec-11-enoyl, n-C18:1) + 0.161058 GTP + 0.54511 L-Leucine + 0.23376 L-Aspartate + 0.511459 L-Alanine + 0.266984 L-Glutamine + 0.0442179 L-Cysteine + 0.243866 L-Serine + 0.185158 L-Threonine + 0.095543 L-Histidine + 0.161116 CTP + 0.0127329 DATP + 0.0250501 DGTP + 0.0760532 Putrescine + 0.367824 Glycine + 0.0904991 L-Methionine + 0.116304 L-Asparagine + 0.334718 L-Arginine + 0.22318 L-Proline + 0.12681 L-Lysine + 0.155476 L-Phenylalanine + 0.183382 L-Isoleucine + 0.0818728 UTP + 0.0250501 DCTP + 0.000262925 5,10-Methylenetetrahydrofolate + 0.0127329 DTTP + 0.0656049 L-Tryptophan + 0.300757 L-Valine + 0.111113 L-Tyrosine + 0.181524 Glycogen + 0.000262925 Ubiquinol-9 + 0.0629017 peptido_pa + 0.00125329 pe170cyc + 0.00278656 pe190cyc + 0.000729953 pg170cyc + 0.00145991 pg190cyc + 0.000494621 clpn170cyc + 0.000901526 clpn190cyc + 0.000262925 [2Fe-2S] iron-sulfur cluster + 0.0218083 Pseudomonas aeruginosa LPS core + KDO2-lipidA + 0.00724145 Cardiolipin (tetrahexadecanoyl, n-C16:0) + 0.00383758 Cardiolipin (tetrahexadec-9-enoyl, n-C16:1) + 0.000348428 Cardiolipin (tetraoctadecanoyl, n-C18:0) + 0.0109548 Cardiolipin (tetraoctadec-11-enoyl, n-C18:1) => 70.4139 ADP + 70.4139 Phosphate + 70.4139 H+ + 0.561556 Diphosphate  (cytosol)

21. COBK1, EC 2.7.7.62, 2.7.1.156
   ATP + H+ + Adenosyl cobinamide => ADP + Adenosyl-cobinamide phosphate  (cytosol)
   Genes: G_PA14_47680 [JQN61_15190]

22. COBK2, EC 2.7.7.62, 2.7.1.156
   H+ + GTP + Adenosyl cobinamide => GDP + Adenosyl-cobinamide phosphate  (cytosol)
   Genes: G_PA14_47680 [JQN61_15190]

23. 2-octaprenylphenol hydroxylase
   0.5 O2 + 2-nonaprenylphenol => 2-nonaprenyl-6-hydroxyphenol  (cytosol)
   Genes: G_PA14_66920 [JQN61_19330]

24. Dimethyladenosine transferase, EC 2.1.1.222, 2.1.1.64
   S-Adenosyl-L-methionine + 2-nonaprenyl-6-hydroxyphenol <=> H+ + S-Adenosyl-L-homocysteine + 2-nonaprenyl-6-methoxyphenol  (cytosol)
   Genes: G_PA14_23220 [JQN61_14725]

25. 2-octaprenyl-6-methoxyphenol hydroxylase, EC 1.14.13.-
   0.5 O2 + 2-nonaprenyl-6-methoxyphenol => 2-nonaprenyl-6-methoxy-1,4-benzoquinol  (cytosol)
   Genes: G_PA14_68980 [JQN61_20295]

26. Ubiquinone biosynthesis methyltransferase COQ5, mitochondrial, EC 2.1.1.201, 2.1.1.163
   S-Adenosyl-L-methionine + 2-nonaprenyl-6-methoxy-1,4-benzoquinol <=> H+ + S-Adenosyl-L-homocysteine + 2-nonaprenyl-3-methyl-6-methoxy-1,4-benzoquinol  (cytosol)
   Genes: G_PA14_66900 [JQN61_19320]

27. rxn12880, EC 1.14.13.-
   0.5 O2 + 2-nonaprenyl-3-methyl-6-methoxy-1,4-benzoquinol => 3-Demethylubiquinol-9  (cytosol)
   Genes: G_PA14_08400 [JQN61_02315] or G_PA14_68955 [JQN61_20285]

28. rxn12880_pphn
   NAD+ + Prephenate + 2-nonaprenyl-3-methyl-6-methoxy-1,4-benzoquinol => NADH + CO2 + Phenylpyruvate + 3-Demethylubiquinol-9  (cytosol)
   Genes: G_PA14_13290 [PA14_13290] and G_PA14_13300 [PA14_13300]

29. 2-octaprenyl-6-methoxyphenol hydroxylase
   NAD+ + Prephenate + 2-nonaprenyl-6-methoxyphenol => NADH + CO2 + Phenylpyruvate + 2-nonaprenyl-6-methoxy-1,4-benzoquinol  (cytosol)
   Genes: G_PA14_13290 [PA14_13290] and G_PA14_13300 [PA14_13300]

30. (E)-octaprenyl-diphosphate:isopentenyl-diphosphate, EC 2.5.1.90
   Isopentenyl diphosphate + All-trans-Octaprenyl diphosphate => Diphosphate + Solanesyl diphosphate  (cytosol)
   Genes: G_PA14_60470 [PA14_60470]

31. rPY00162, EC 2.3.1.51
   Cis-hexadec-9-enoyl-[acyl-carrier protein] (n-C16:1) + 1-hexadecanoyl-sn-glycerol 3-phosphate => Acyl carrier protein + pa160161  (cytosol)
   Genes: G_PA14_00060 [JQN61_00065]

32. rPY00163, EC 2.7.7.41
   H+ + CTP + pa160161 => Diphosphate + CDP-pa160161  (cytosol)
   Genes: G_PA14_17120 [JQN61_15580]

33. rPY00164, EC 2.7.8.8
   L-Serine + CDP-pa160161 => H+ + CMP + ps160161  (cytosol)
   Genes: G_PA14_62120 [JQN61_17450]

34. rPY00165, EC 4.1.1.65
   H+ + ps160161 => CO2 + pe160161  (cytosol)
   Genes: G_PA14_65500 [JQN61_18785]

35. rPY00166
   S-Adenosyl-L-methionine + pe160161 => H+ + pe170cyc  (cytosol)

36. rPY00172, EC 2.7.8.5
   Glycerol 3-phosphate + CDP-pa160161 => H+ + CMP + pgp160161  (cytosol)
   Genes: G_PA14_30670 [JQN61_07550]

37. rPY00173, EC 3.1.3.27
   H2O + pgp160161 => Phosphate + pg160161  (cytosol)
   Genes: G_PA14_11470 [JQN61_02825]

38. rPY00174
   S-Adenosyl-L-methionine + pg160161 => H+ + pg170cyc  (cytosol)

39. rPY00184, EC 2.7.8.-
   2 pg160161 => Glycerol + clpn160161  (cytosol)
   Genes: G_PA14_71220 [JQN61_21145]

40. rPY00180
   S-Adenosyl-L-methionine + 2 clpn160161 => 2 H+ + clpn170cyc  (cytosol)

41. cardiolipin synthase (periplasmic, n-C16:0), EC 2.7.8.-
   2 Phosphatidylglycerol (dihexadecanoyl, n-C16:0) <=> Glycerol + Cardiolipin (tetrahexadecanoyl, n-C16:0)  (cytosol)
   Genes: G_PA14_71220 [JQN61_21145]

42. cardiolipin synthase (periplasmic, n-C16:1), EC 2.7.8.-
   2 Phosphatidylglycerol (dihexadec-9-enoyl, n-C16:1) <=> Glycerol + Cardiolipin (tetrahexadec-9-enoyl, n-C16:1)  (cytosol)
   Genes: G_PA14_71220 [JQN61_21145]

43. cardiolipin synthase (periplasmic, n-C18:0), EC 2.7.8.-
   2 Phosphatidylglycerol (dioctadecanoyl, n-C18:0) <=> Glycerol + Cardiolipin (tetraoctadecanoyl, n-C18:0)  (cytosol)
   Genes: G_PA14_71220 [JQN61_21145]

44. cardiolipin synthase (periplasmic, n-C18:1), EC 2.7.8.-
   2 Phosphatidylglycerol (dioctadec-11-enoyl, n-C18:1) <=> Glycerol + Cardiolipin (tetraoctadec-11-enoyl, n-C18:1)  (cytosol)
   Genes: G_PA14_71220 [JQN61_21145]

45. rPY00167, EC 2.3.1.51
   Cis-octadec-11-enoyl-[acyl-carrier protein] (n-C18:1) + 1-octadecanoyl-sn-glycerol 3-phosphate => Acyl carrier protein + pa180181  (cytosol)
   Genes: G_PA14_00060 [JQN61_00065]

46. rPY00168, EC 2.7.7.41
   H+ + CTP + pa180181 => Diphosphate + CDP-pa180181  (cytosol)
   Genes: G_PA14_17120 [JQN61_15580]

47. rPY00169, EC 2.7.8.8
   L-Serine + CDP-pa180181 => H+ + CMP + ps180181  (cytosol)
   Genes: G_PA14_62120 [JQN61_17450]

48. rPY00170, EC 4.1.1.65
   H+ + ps180181 => CO2 + pe180181  (cytosol)
   Genes: G_PA14_65500 [JQN61_18785]

49. rPY00171
   S-Adenosyl-L-methionine + pe180181 => H+ + pe190cyc  (cytosol)

50. rPY00175, EC 2.7.8.5
   Glycerol 3-phosphate + CDP-pa180181 => H+ + CMP + pgp180181  (cytosol)
   Genes: G_PA14_30670 [JQN61_07550]

51. rPY00176, EC 3.1.3.27
   H2O + pgp180181 => Phosphate + pg180181  (cytosol)
   Genes: G_PA14_11470 [JQN61_02825]

52. rPY00177
   S-Adenosyl-L-methionine + pg180181 => H+ + pg190cyc  (cytosol)

53. rPY00183, EC 2.7.8.-
   2 pg180181 => Glycerol + clpn180181  (cytosol)
   Genes: G_PA14_71220 [JQN61_21145]

54. rPY00182
   S-Adenosyl-L-methionine + 2 clpn180181 => 2 H+ + clpn190cyc  (cytosol)

55. S-2-hydroxylauroyl-ACP synthase, EC 1.14.11.-
   0.5 O2 + Dodecanoyl-ACP (n-C12:0ACP) => 2-hydroxydodecanoyl-[acyl-carrier protein]  (cytosol)
   Genes: G_PA14_52150 [JQN61_09930]

56. rJB00263, EC 1.6.99.3
   H+ + NADH + Ubiquinone-9 => NAD+ + Ubiquinol-9  (cytosol)
   Genes: G_PA14_65760 [JQN61_06345]

57. rJB00265, EC 1.6.5.5, 1.6.5.2
   H+ + NADPH + Ubiquinone-9 => NADP+ + Ubiquinol-9  (cytosol)
   Genes: G_PA14_00250 [JQN61_00135] or G_PA14_65760 [JQN61_06345]

58. rJB00262, EC 1.1.5.4
   L-Malate + Ubiquinone-9 => Oxaloacetate + Ubiquinol-9  (cytosol)
   Genes: G_PA14_19470 [JQN61_10130] or G_PA14_61400 [JQN61_12635]

59. rJB00261, EC 1.1.2.3
   L-Lactate + Ubiquinone-9 => Pyruvate + Ubiquinol-9  (cytosol)
   Genes: G_PA14_63090 [JQN61_17765]

60. rJB00259i, EC 1.3.5.2
   (S)-Dihydroorotate + Ubiquinone-9 => Orotate + Ubiquinol-9  (cytosol)
   Genes: G_PA14_24640 [JQN61_13375]

61. 2-Methyl-3-oxopropanoate:NAD+ oxidoreductase (CoA-propanoylating), EC 1.2.1.18, 1.2.1.27
   NAD+ + CoA + 3-Oxo-2-methylpropanoate <=> NADH + CO2 + Propanoyl-CoA  (cytosol)
   Genes: G_PA14_01600 [JQN61_03190]

62. choline dehydrogenase (FAD-dependent), EC 1.1.99.1
   FAD + Choline <=> FADH2 + Betaine aldehyde  (cytosol)
   Genes: G_PA14_70940 [JQN61_19570] or G_PA14_04780 [JQN61_19915] or G_PA14_16390 [JQN61_00055]

63. PSERTr, EC 2.6.1.52
   L-Glutamate + 3-Phosphohydroxypyruvate <=> 2-Oxoglutarate + O-Phospho-L-serine  (cytosol)
   Genes: G_PA14_23270 [JQN61_14710]

64. AKGDHPYO, EC 1.8.1.4, 1.2.4.2, 2.3.1.61
   H+ + CoA + 2-Oxoglutarate + pyocyanin => CO2 + Succinyl-CoA + reduced pyocyanin  (cytosol)
   Genes: G_PA14_63850 [JQN61_21155] and G_PA14_44010 [JQN61_08060] and G_PA14_44000 [JQN61_08055]

65. SUCOASr, EC 6.2.1.5
   ATP + CoA + Succinate <=> ADP + Phosphate + Succinyl-CoA  (cytosol)
   Genes: G_PA14_43950 [JQN61_08045] and G_PA14_43940 [JQN61_08040]

66. OXACT
   Succinyl-CoA + Oxalate <=> Succinate + Oxalyl-CoA  (cytosol)

67. AGODH
   CoA + NADP+ + Glyoxylate <=> H+ + NADPH + Oxalyl-CoA  (cytosol)

68. AKGDHPCA, EC 1.8.1.4, 1.2.4.2, 2.3.1.61
   H+ + CoA + 2-Oxoglutarate + phenazine-1-carboxylic acid => CO2 + Succinyl-CoA + reduced phenazine-1-carboxylic acid  (cytosol)
   Genes: G_PA14_63850 [JQN61_21155] and G_PA14_44010 [JQN61_08060] and G_PA14_44000 [JQN61_08055]

69. TRSARrirr, EC 1.1.1.60
   H+ + NADH + 2-Hydroxy-3-oxopropanoate => NAD+ + (R)-Glycerate  (cytosol)
   Genes: G_PA14_45020 [JQN61_08545]

70. FDHr, EC 1.2.1.2
   NAD+ + Formate <=> NADH + CO2  (cytosol)
   Genes: G_PA14_63605 [JQN61_02660] and G_PA14_63580 [JQN61_02665] and G_PA14_63570 [JQN61_02670] and G_PA14_63550 [PA14_63550]

71. VALDHrirr, EC 1.4.1.9
   H2O + NAD+ + L-Valine => Ammonium + H+ + NADH + 3-Methyl-2-oxobutanoate  (cytosol)
   Genes: G_PA14_19870 [JQN61_17100]

72. 2,4-dienoyl-CoA reductase (C8), EC 1.3.1.34
   H+ + NADPH + trans,trans-2,3,4,5-tetradehydroacyl-CoA (C8) <=> NADP+ + Trans-2,3-didehydroacyl-CoA (C8)  (cytosol)
   Genes: G_PA14_24170 [JQN61_13750] or G_PA14_24170 [JQN61_13750]

73. sarcosine:oxygen oxidoreductase (deaminating), EC 2.1.1.61, 1.1.5.3, 1.4.3.-, 1.4.3.19, 1.4.99.6, 1.4.99.5
   H2O + O2 + Sarcosine => Hydrogen peroxide + Glyoxylate + Methanamine  (cytosol)
   Genes: G_PA14_51040 [JQN61_20615] or G_PA14_60270 [JQN61_03295] or G_PA14_44260 [JQN61_09820] or G_PA14_19770 [JQN61_12020] or G_PA14_06960 [JQN61_07220] or G_PA14_19400 [JQN61_14790] or G_PA14_70100 [JQN61_20700]

74. rJB00279_new, EC 1.1.1.215
   H+ + NADPH + 2-Dehydro-D-gluconate <=> NADP+ + D-Gluconate  (cytosol)
   Genes: G_PA14_13500 [JQN61_16970]

75. SUCD4i, EC 1.5.5.1
   FADH2 + Ubiquinone-8 => FAD + Ubiquinol-8  (cytosol)
   Genes: G_PA14_25880 [JQN61_08125] and G_PA14_25860 [JQN61_08130] and G_PA14_25840 [JQN61_08135]

76. SUCD4i_q9, EC 1.5.5.1
   FADH2 + Ubiquinone-9 => FAD + Ubiquinol-9  (cytosol)
   Genes: G_PA14_25880 [JQN61_08125] and G_PA14_25860 [JQN61_08130] and G_PA14_25840 [JQN61_08135]

77. BTDD_meso, EC 1.1.1.303, 1.1.1.4, 1.1.1.-
   NAD+ + Meso-2,3-Butanediol <=> H+ + NADH + S Acetoin  (cytosol)
   Genes: G_PA14_10230 [JQN61_02960]

78. Acetoin dehydrogenase (S-form)
   NAD+ + CoA + S Acetoin => H+ + NADH + Acetyl-CoA + Acetaldehyde  (cytosol)
   Genes: G_PA14_10260 [JQN61_02975] and G_PA14_10250 [JQN61_02970] and G_PA14_10240 [JQN61_02965] and G_PA14_10270 [JQN61_02980]

79. alcohol dehydrogenase (ethanol, ubq8), EC 1.1.1.1, 1.1.2.8
   Acetaldehyde + 2 Ferrocytochrome c => Ethanol + 2 Ferricytochrome c  (cytosol)
   Genes: G_PA14_38860 [JQN61_05795] and G_PA14_38850 [JQN61_05790]

80. BTDD_SS_cyt, EC 1.1.2.8
   2 Ferricytochrome c + (2S,3S)-Butane-2,3-diol => 2 Ferrocytochrome c + S Acetoin  (cytosol)
   Genes: G_PA14_38860 [JQN61_05795]

81. BKACEr
   Acetyl-CoA + 3 dehydrocarnitine <=> Acetoacetate + Glycine betaine coenzyme A  (cytosol)
   Genes: G_PA14_71150 [JQN61_01635]

82. D-Mannose-6-phosphate ketol-isomerase, EC 2.7.7.13, 5.3.1.8
   D-Mannose 6-phosphate <=> D-Fructose 6-phosphate  (cytosol)
   Genes: G_PA14_18380 [JQN61_16900]

83. GLYCOX2_PA, EC 1.4.3.19
   O2 + Glycine => Hydrogen peroxide + H+ + Dehydroglycine  (cytosol)
   Genes: G_PA14_60270 [JQN61_03295]

84. THZPSN3_PA, EC 2.8.1.10
   ATP + 3 H+ + NADPH + 1-deoxy-D-xylulose 5-phosphate + Dehydroglycine + IscS with bound sulfur => 2 H2O + NADP+ + AMP + Diphosphate + IscS sulfur acceptor protein + 2-[(2R,5Z)-2-Carboxy-4-methylthiazol-5(2H)-ylidene]ethyl phosphate  (cytosol)
   Genes: G_PA14_67580 [JQN61_19485] and G_PA14_04980 [JQN61_19825]

85. TENI
   2-[(2R,5Z)-2-Carboxy-4-methylthiazol-5(2H)-ylidene]ethyl phosphate => 2-(2-Carboxy-4-methylthiazol-5-yl)ethyl phosphate  (cytosol)

86. TMPPP_PA, EC 2.5.1.3
   2-Methyl-4-amino-5-hydroxymethylpyrimidine diphosphate + 2-(2-Carboxy-4-methylthiazol-5-yl)ethyl phosphate => H+ + Diphosphate + CO2 + Thiamin monophosphate  (cytosol)
   Genes: G_PA14_12400 [JQN61_18145]

87. THMPPi, EC 3.1.3.1, 3.6.1.-
   H2O + Thiamin monophosphate => Phosphate + Thiamin  (cytosol)
   Genes: G_PA14_65420 [JQN61_18760]

88. GLYCOX1_PA, EC 1.4.3.19
   H2O + H+ + Dehydroglycine => Ammonium + Glyoxylate  (cytosol)
   Genes: G_PA14_60270 [JQN61_03295]

89. ALCD1_ros, EC 1.11.1.6
   Hydrogen peroxide + Methanol => 2 H2O + Formaldehyde  (cytosol)
   Genes: G_PA14_09150 [JQN61_02620] or G_PA14_36810 [JQN61_00355]

90. GLBOX
   H2O + FAD + Glycine betaine <=> Formaldehyde + FADH2 + N,N-Dimethylglycine  (cytosol)
   Genes: G_PA14_71410 [JQN61_01695] and G_PA14_71420 [JQN61_01700]

91. RDXRx, EC 1.18.1.1
   H+ + NAD+ + 2 Rubredoxin reduced => NADH + 2 Rubredoxin oxidized  (cytosol)
   Genes: (G_PA14_70620 [JQN61_20895] and G_PA14_70630 [JQN61_20900]) or (G_PA14_70620 [JQN61_20895] and G_PA14_70630 [JQN61_20900])

92. RDXRy, EC 1.18.1.1
   H+ + NADP+ + 2 Rubredoxin reduced => NADPH + 2 Rubredoxin oxidized  (cytosol)
   Genes: (G_PA14_70620 [JQN61_20895] and G_PA14_70630 [JQN61_20900]) or (G_PA14_70620 [JQN61_20895] and G_PA14_70630 [JQN61_20900])

93. NODOx2, EC 1.14.12.17
   H+ + NADPH + 2 Nitric oxide => H2O + NADP+ + Nitrous oxide  (cytosol)
   Genes: G_PA14_29640 [JQN61_12365]

94. NODOy2, EC 1.14.12.17
   H+ + NADH + 2 Nitric oxide => H2O + NAD+ + Nitrous oxide  (cytosol)
   Genes: G_PA14_29640 [JQN61_12365]

95. 2-octaprenylphenol hydroxylase
   NAD+ + Prephenate + 2-nonaprenylphenol => NADH + CO2 + Phenylpyruvate + 2-nonaprenyl-6-hydroxyphenol  (cytosol)
   Genes: G_PA14_13290 [PA14_13290] and G_PA14_13300 [PA14_13300]

96. NADHPYO
   H+ + NADH + pyocyanin => NAD+ + reduced pyocyanin  (cytosol)

97. poly(3-hydroxyalkanoic acid) synthase, EC 2.3.1.-
   2 (S)-3-Hydroxydecanoyl-CoA <=> CoA + beta-hydroxydecanoyl-beta-hydroxydecanoyl-S-CoA  (cytosol)
   Genes: G_PA14_66820 [JQN61_19280] or G_PA14_66840 [JQN61_19290]

98. unknown enzyme
   H2O + beta-hydroxydecanoyl-beta-hydroxydecanoyl-S-CoA <=> H+ + CoA + 3-hydroxydecanoyl-3-hydroxydecanoate  (cytosol)

99. NADPHPYO
   H+ + NADPH + pyocyanin => NADP+ + reduced pyocyanin  (cytosol)

100. UDP-N-acetyl-mannosamine aminase
   Ammonium + UDP-N-acetyl-D-mannosamine <=> H+ + UDP-N-acetyl-D-mannosamine-3-N  (cytosol)

101. UDP-N-acetyl-mannosamine (2NAc3N) acid (CH3C=NH) addase
   UDP-N-acetyl-D-mannosamine (2NAc3N) acid => UDP-N-acetyl-D-mannosamine (2NAc(CH3C=NH)) acid  (cytosol)

102. Fuc2NAc-PP-undecap synthesis, EC 2.4.1.-
   Undecaprenyl phosphate + UDP-N-acetyl fucosamine <=> UMP + Fuc2NAc-PP-Undecaprenyl  (cytosol)
   Genes: G_PA14_23460 [JQN61_14585]

103. PYOO2exNET
   0.935 O2 + reduced pyocyanin => 0.71 H2O + 0.58 H+ + 0.58 O2- + pyocyanin  (extracellular space)

104. SPODMex
   2 H+ + 2 O2- => O2 + H2O2  (extracellular space)

105. G3PD2i, EC 1.1.1.94
   H+ + NADPH + Dihydroxyacetone phosphate => NADP+ + Glycerol 3-phosphate  (cytosol)
   Genes: G_PA14_43640 [JQN61_07895]

106. rJB00260, EC 1.1.5.3
   Glycerol 3-phosphate + Ubiquinone-9 => Dihydroxyacetone phosphate + Ubiquinol-9  (cytosol)
   Genes: G_PA14_17930 [JQN61_11045]